One subsystem of gapfilled_cpd10515_c0 (C-CoMP-STC/GEM-mit1002), a genome-scale metabolic model of an organism or community that the file does not name: 79 reactions and 54 genes.
The model file names no subsystems; reactions are grouped by the subsystem or pathway that their identifiers have in BiGG, VMH, KEGG or MetaCyc, so a group may be only a fragment of its pathway.

1. XTP pyrophosphohydrolase, EC 3.6.1.-, 3.6.1.19, 3.6.1.66
   H2O + XTP → PPi + 2 H+ + XMP  (cytosol)
   Genes: 916

2. Xanthosine-5'-phosphate:L-glutamine amido-ligase (AMP-forming), EC 6.3.5.2
   H2O + ATP + L-Glutamine + XMP → PPi + AMP + L-Glutamate + 3 H+ + GMP  (cytosol)
   Genes: 2680 or 2680

3. Guanosine 5'-monophosphate phosphohydrolase, EC 3.1.3.5
   H2O + GMP → Phosphate + Guanosine  (cytosol)
   Genes: 684 or 849 or 498

4. Guanosine ribohydrolase, EC 3.2.2.1, 3.2.2.8
   H2O + Guanosine ⇌ D-Ribose + Guanine  (cytosol)
   Genes: 2886

5. Xanthosine ribohydrolase, EC 3.2.2.1, 3.2.2.8
   H2O + Xanthosine ⇌ D-Ribose + XAN  (cytosol)
   Genes: 2886

6. Inosine ribohydrolase, EC 3.2.2.1, 3.2.2.2, 3.2.2.8
   H2O + Inosine ⇌ D-Ribose + HYXN  (cytosol)
   Genes: 2886

7. IMP:diphosphate phospho-D-ribosyltransferase, EC 2.4.2.8
   PRPP + HYXN → PPi + H+ + IMP  (cytosol)
   Genes: 1584

8. IMP:L-aspartate ligase (GDP-forming), EC 6.3.4.4
   GTP + L-Aspartate + IMP → Phosphate + GDP + 2 H+ + Adenylosuccinate  (cytosol)
   Genes: 516

9. N6-(1,2-dicarboxyethyl)AMP AMP-lyase (fumarate-forming), EC 4.3.2.2
   Adenylosuccinate ⇌ AMP + Fumarate  (cytosol)
   Genes: 1750 or 1750

10. 1-(5'-Phosphoribosyl)-5-amino-4-(N-succinocarboxamide)-imidazole AMP-lyase, EC 4.3.2.2
   SAICAR ⇌ H+ + Fumarate + AICAR  (cytosol)
   Genes: 1750

11. 1-(5'-Phosphoribosyl)-5-amino-4-imidazolecarboxamide:pyrophosphate phosphoribosyltransferase, EC 2.4.2.7
   PPi + H+ + AICAR ⇌ PRPP + 5-Amino-4-imidazolecarboxyamide  (cytosol)
   Genes: 2569

12. AMP:diphosphate phospho-D-ribosyltransferase, EC 2.4.2.7, 2.4.2.8
   PRPP + Adenine → PPi + AMP + H+  (cytosol)
   Genes: 2569

13. 5-phosphoribosylamine:diphosphate phospho-alpha-D-ribosyltransferase (glutamate-amidating), EC 2.4.2.14
   H2O + L-Glutamine + PRPP → PPi + L-Glutamate + H+ + 5-Phosphoribosylamine  (cytosol)
   Genes: 2439

14. 5-Phospho-D-ribosylamine:glycine ligase (ADP-forming), EC 6.3.4.13
   ATP + Glycine + 5-Phosphoribosylamine → ADP + Phosphate + H+ + GAR  (cytosol)
   Genes: 3840

15. 10-Formyltetrahydrofolate:5'-phosphoribosylglycinamide formyltransferase, EC 2.1.2.2
   10-Formyltetrahydrofolate + GAR ⇌ H+ + Tetrahydrofolate + N-Formyl-GAR  (cytosol)
   Genes: 2135

16. 10-Formyltetrahydrofolate:5'-phosphoribosyl-5-amino-4-imidazolecarboxamide formyltransferase, EC 2.1.2.3
   10-Formyltetrahydrofolate + AICAR ⇌ Tetrahydrofolate + FAICAR  (cytosol)
   Genes: 3838

17. IMP 1,2-hydrolase (decyclizing), EC 2.1.2.3, 3.5.4.10
   H2O + IMP ⇌ FAICAR  (cytosol)
   Genes: 3838

18. 5'-Phosphoribosylformylglycinamide:L-glutamine amido-ligase (ADP-forming), EC 6.3.5.3
   H2O + ATP + L-Glutamine + N-Formyl-GAR → ADP + Phosphate + L-Glutamate + H+ + 5'-Phosphoribosylformylglycinamidine  (cytosol)
   Genes: 1000 and 1000

19. 2-(Formamido)-N1-(5-phosphoribosyl)acetamidine cyclo-ligase (ADP-forming), EC 6.3.3.1
   ATP + 5'-Phosphoribosylformylglycinamidine → ADP + Phosphate + H+ + AIR  (cytosol)
   Genes: 2134

20. 5-amino-1-(5-phospho-D-ribosyl)imidazole:carbon-dioxide ligase (ADP-forming), EC 6.3.4.18
   ATP + H2CO3 + AIR → ADP + Phosphate + H+ + 5-phosphoribosyl-5-carboxyaminoimidazole  (cytosol)
   Genes: 506

21. 5-carboxyamino-1-(5-phospho-D-ribosyl)imidazole carboxymutase, EC 5.4.99.18
   5-phosphoribosyl-5-carboxyaminoimidazole ⇌ 5'-Phosphoribosyl-4-carboxy-5-aminoimidazole  (cytosol)
   Genes: 505

22. 1-(5-Phosphoribosyl)-5-amino-4-carboxyimidazole:L-aspartate ligase (ADP-forming), EC 6.3.2.6
   ATP + L-Aspartate + 5'-Phosphoribosyl-4-carboxy-5-aminoimidazole → ADP + Phosphate + H+ + SAICAR  (cytosol)
   Genes: 2120

23. GMP:diphosphate 5-phospho-alpha-D-ribosyltransferase, EC 2.4.2.22, 2.4.2.7, 2.4.2.8
   PRPP + Guanine → PPi + H+ + GMP  (cytosol)
   Genes: 1584

24. ATP:GMP phosphotransferase, EC 2.7.4.8
   ATP + H+ + GMP ⇌ ADP + GDP  (cytosol)
   Genes: 101

25. Inosine 5'-monophosphate phosphohydrolase, EC 3.1.3.5, 3.1.3.99
   H2O + IMP → Phosphate + Inosine  (cytosol)
   Genes: 849 or 498 or 684

26. IMP:NAD+ oxidoreductase, EC 1.1.1.205
   H2O + NAD + IMP ⇌ NADH + H+ + XMP  (cytosol)
   Genes: 2681

27. Xanthosine 5'-phosphate phosphohydrolase, EC 3.1.3.5
   H2O + XMP → Phosphate + Xanthosine  (cytosol)
   Genes: 684 or 849 or 498

28. hypoxanthine:NAD+ oxidoreductase, EC 1.17.1.4
   H2O + NAD + HYXN ⇌ NADH + H+ + XAN  (cytosol)
   Genes: 1511 or 1511 or 1510 or 2831

29. xanthine:NAD+ oxidoreductase, EC 1.1.1.204, 1.17.1.4
   H2O + NAD + XAN → NADH + H+ + Urate  (cytosol)
   Genes: 2831 or (1510 and 1511 and 1511)

30. Urate:oxygen oxidoreductase, EC 1.7.3.3
   H2O + O2 + Urate → H2O2 + 5-Hydroxyisourate  (cytosol)

31. 5-Hydroxyisourate amidohydrolase, EC 3.5.2.17
   H2O + 5-Hydroxyisourate → H+ + 5-Hydroxy-2-oxo-4-ureido-2,5-dihydro-1H-imidazole-5-carboxylate  (cytosol)
   Genes: 1507

32. 5-hydroxy-2-oxo-4-ureido-2,5-dihydro-1H-imidazole-5-carboxylate carboxy-lyase [(S)-allantoin-forming], EC 4.1.1.97
   H+ + 5-Hydroxy-2-oxo-4-ureido-2,5-dihydro-1H-imidazole-5-carboxylate → CO2 + (S)-(+)-allantoin  (cytosol)
   Genes: 1508

33. (S)(+)-Allantoin amidohydrolase, EC 3.5.2.5
   H2O + (S)-(+)-allantoin → H+ + Allantoate  (cytosol)

34. allantoate amidinohydrolase (decarboxylating), EC 3.5.3.9
   H2O + 2 H+ + Allantoate ⇌ CO2 + NH3 + Ureidoglycine  (cytosol)

35. rxn04457
   5-Hydroxy-2-oxo-4-ureido-2,5-dihydro-1H-imidazole-5-carboxylate → CO2 + (R)-Allantoin  (cytosol)

36. urate,NADH:oxygen oxidoreductase (5-hydroxyisourate forming), EC 1.14.13.113
   NADH + O2 + H+ + Urate → H2O + NAD + 5-Hydroxyisourate  (cytosol)

37. Adenine aminohydrolase, EC 3.5.4.2
   H2O + H+ + Adenine ⇌ NH3 + HYXN  (cytosol)

38. inosine:phosphate alpha-D-ribosyltransferase, EC 2.4.2.1, 2.4.2.15
   HYXN + Ribose 1-phosphate → Phosphate + Inosine  (cytosol)

39. Guanine aminohydrolase, EC 3.5.4.3
   H2O + H+ + Guanine → NH3 + XAN  (cytosol)
   Genes: 1506

40. guanosine:phosphate alpha-D-ribosyltransferase, EC 2.4.2.1, 2.4.2.15
   Guanine + Ribose 1-phosphate → Phosphate + Guanosine  (cytosol)

41. ATP:AMP phosphotransferase, EC 2.7.4.3
   ATP + AMP + H+ ⇌ 2 ADP  (cytosol)
   Genes: 2561

42. ATP:GDP phosphotransferase, EC 2.7.4.6
   ATP + GDP ⇌ ADP + GTP  (cytosol)
   Genes: 2695

43. Adenosine 5'-monophosphate phosphohydrolase, EC 3.1.3.5
   H2O + AMP → Phosphate + Adenosine  (cytosol)
   Genes: 684 or 3870

44. Adenosine aminohydrolase, EC 3.5.4.4
   H2O + H+ + Adenosine → NH3 + Inosine  (cytosol)
   Genes: 1516 or 2845

45. Adenosine:phosphate alpha-D-ribosyltransferase, EC 2.4.2.1
   Phosphate + Adenosine ⇌ Adenine + Ribose 1-phosphate  (cytosol)

46. P1,P4-bis(5'-adenosyl)-tetraphosphate nucleotidebisphosphohydrolase, EC 3.6.1.41
   H2O + AppppA → 2 ADP  (cytosol)
   Genes: 759

47. GDP phosphohydrolase, EC 3.6.1.42, 3.6.1.5, 3.6.1.6
   H2O + GDP → Phosphate + 2 H+ + GMP  (cytosol)
   Genes: 476

48. ADPribose ribophosphohydrolase, EC 3.6.1.-, 3.6.1.13, 3.6.1.21
   H2O + ADPribose → AMP + 2 H+ + ribose-5-phosphate  (cytosol)
   Genes: 651 or 1417

49. 2'-Deoxyadenosine 5'-diphosphate:oxidized-thioredoxin 2'-oxidoreductase, EC 1.17.4.1
   ADP + trdrd → H2O + dADP + trdox  (cytosol)
   Genes: 2111 or 2110

50. ATP:dAMP phosphotransferase, EC 2.7.4.11, 2.7.4.3
   ATP + H+ + dAMP ⇌ ADP + dADP  (cytosol)
   Genes: 2561

51. dATP:pyruvate 2-O-phosphotransferase, EC 2.7.1.40
   Pyruvate + dATP ⇌ Phosphoenolpyruvate + H+ + dADP  (cytosol)
   Genes: 2326

52. dGTP:pyruvate 2-O-phosphotransferase, EC 2.7.1.40
   Pyruvate + dGTP ⇌ Phosphoenolpyruvate + H+ + dGDP  (cytosol)
   Genes: 2326

53. ATP:(d)GMP phosphotransferase, EC 2.7.4.12, 2.7.4.8
   ATP + H+ + dGMP ⇌ ADP + dGDP  (cytosol)
   Genes: 101

54. ATP:dGDP phosphotransferase, EC 2.7.4.6
   ATP + dGDP ⇌ ADP + dGTP  (cytosol)
   Genes: 2695

55. dGTP triphosphohydrolase, EC 3.1.5.1
   H2O + dGTP ⇌ Deoxyguanosine + Triphosphate  (cytosol)
   Genes: 2224

56. 2'-Deoxyguanosine 5'-triphosphate diphosphohydrolase, EC 3.6.1.-, 3.6.1.19
   H2O + dGTP → PPi + 2 H+ + dGMP  (cytosol)
   Genes: 775

57. 2'-Deoxyguanosine 5'-monophosphate phosphohydrolase, EC 3.1.3.5
   H2O + dGMP → Phosphate + Deoxyguanosine  (cytosol)
   Genes: 684 or 849 or 498

58. ATP:dADP phosphotransferase, EC 2.7.4.6
   ATP + dADP ⇌ ADP + dATP  (cytosol)
   Genes: 2695

59. ATP:sulfate adenylyltransferase, EC 2.7.7.4
   ATP + Sulfate → PPi + APS  (cytosol)
   Genes: 1235 or 1232

60. ATP:adenylylsulfate 3'-phosphotransferase, EC 2.7.1.25
   ATP + APS → ADP + 3-phosphoadenylylsulfate + H+  (cytosol)
   Genes: 1234

61. GTP:pyruvate 2-O-phosphotransferase, EC 2.7.1.40
   Pyruvate + GTP → GDP + Phosphoenolpyruvate + H+  (cytosol)
   Genes: 2326

62. ATP:GTP 3'-diphosphotransferase, EC 2.7.6.5
   ATP + GTP → AMP + 2 H+ + Guanosine 5'-triphosphate,3'-diphosphate  (cytosol)
   Genes: 103 or 774

63. Guanosine 3'-diphosphate 5'-triphosphate 5'-phosphohydrolase, EC 3.6.1.11, 3.6.1.40
   H2O + Guanosine 5'-triphosphate,3'-diphosphate → Phosphate + H+ + Guanosine 3',5'-bis(diphosphate)  (cytosol)
   Genes: 498

64. guanosine-3',5'-bis(diphosphate) 3'-diphosphohydrolase, EC 3.1.7.2
   H2O + Guanosine 3',5'-bis(diphosphate) → PPi + GDP  (cytosol)
   Genes: 103

65. ATP diphosphate-lyase (cyclizing; 3',5'-cyclic-AMP-forming), EC 4.6.1.1
   ATP → PPi + H+ + cAMP  (cytosol)
   Genes: 404 or 2823

66. Adenosine 3',5'-phosphate 5'-nucleotidohydrolase, EC 3.1.4.17, 3.1.4.53
   H2O + cAMP ⇌ AMP + H+  (cytosol)
   Genes: 653

67. GTP phosphohydrolase (vesicle-releasing), EC 3.6.1.15, 3.6.1.5, 3.6.5.1
   H2O + GTP → Phosphate + GDP + H+  (cytosol)
   Genes: 481

68. 2'-Deoxyadenosine 5'-monophosphate phosphohydrolase, EC 3.1.3.5
   H2O + dAMP → Phosphate + Deoxyadenosine  (cytosol)
   Genes: 684 or 849 or 498

69. Deoxyadenosine aminohydrolase, EC 3.5.4.4
   H2O + H+ + Deoxyadenosine → NH3 + Deoxyinosine  (cytosol)
   Genes: 1516 or 2845

70. GTP diphosphohydrolase (diphosphate-forming), EC 3.6.1.19, 3.6.1.8
   H2O + GTP → PPi + 2 H+ + GMP  (cytosol)
   Genes: 775

71. 2'-Deoxyguanosine 5'-diphosphate:oxidized-thioredoxin 2'-oxidoreductase, EC 1.17.4.1
   GDP + trdrd → H2O + dGDP + trdox  (cytosol)
   Genes: 2127 or 500 or 1266 or 2111 or 2110

72. ATP diphosphohydrolase (diphosphate-forming), EC 3.6.1.8
   H2O + ATP → PPi + AMP + 2 H+  (cytosol)
   Genes: 775

73. ATP:dIDP phosphotransferase, EC 2.7.4.6
   ATP + dIDP ⇌ ADP + dITP  (cytosol)
   Genes: 2695

74. 2'-Deoxyinosine-5'-triphosphate pyrophosphohydrolase, EC 3.6.1.-, 3.6.1.19
   H2O + dITP → PPi + 2 H+ + dIMP  (cytosol)
   Genes: 916

75. (S)-ureidoglycolate amidohydrolase (decarboxylating), EC 3.5.1.116, 3.5.3.19
   H2O + 2 H+ + Ureidoglycolate → CO2 + 2 NH3 + Glyoxalate  (cytosol)

76. adenosine 3'-phosphate phosphohydrolase, EC 3.1.3.6
   H2O + 3'-AMP → Phosphate + Adenosine  (cytosol)

77. Inosine 5'-triphosphate pyrophosphohydrolase, EC 3.6.1.-, 3.6.1.19, 3.6.1.8
   H2O + ITP → PPi + 2 H+ + IMP  (cytosol)
   Genes: 916

78. ATP:IDP phosphotransferase, EC 2.7.4.6
   ATP + IDP ⇌ ADP + ITP  (cytosol)
   Genes: 2695

79. ITP phosphohydrolase, EC 3.6.1.-, 3.6.1.15, 3.6.1.5
   H2O + ITP → Phosphate + H+ + IDP  (cytosol)
   Genes: 3869

Genes: 1584, 1750, 2569, 1511, 1510, 2831, 916, 653, 1234, 103, 2561, 684, 849, 498, 2326, 2680, 2886, 2439, 2695, 3870, 516, 2224, 759, 101, 2120, 476, 3838, 505, 651, 1417, 3840, 2111, 2110, 1235, 1232, 774, 404, 2823, 2134, 2681, 481, 775, 1000, 3869, 2127, 500, 1266, 1507, 1506, 506, 2135, 1516, 2845, 1508

Subsystem: Purine metabolism